Naphthalene degradation in Staphylococcus aureus subsp aureus 21262
Subsystem of AGORA2 Staphylococcus aureus subsp aureus 21262, a genome-scale metabolic model of Staphylococcus aureus subsp aureus 21262, version 2.01. It holds 3 reactions and 1 gene.

reaction | equation | compartment | EC | gene rule | PMID
salicylate,NADH:oxygen oxidoreductase | 4-Hydroxymethylsalicylate + 2 H+ + NADH + O2 -> 4-Hydroxymethylcatechol + CO2 + H2O + NAD+ | cytosol | 1.14.13.1 | SA21262_RS15575 | -
salicylate,NADH:oxygen oxidoreductase | 2 H+ + m-Cresotic acid + NADH + O2 -> 4-Methylcatechol + CO2 + H2O + NAD+ | cytosol | 1.14.13.1 | SA21262_RS15575 | -
salicylate,NADH:oxygen oxidoreductase | 3-Methylsalicylate + 2 H+ + NADH + O2 -> 3-Methylcatechol + CO2 + H2O + NAD+ | cytosol | 1.14.13.1 | SA21262_RS15575 | -